E. coli iJR904 (bioasp/meneco-pp): Pyruvate metabolism
Organism: an organism or community that the file does not name
8 reactions.
The model file names no subsystems; reactions are grouped by the subsystem or pathway that their identifiers have in BiGG, VMH, KEGG or MetaCyc, so a group may be only a fragment of its pathway.

reaction | equation | compartment | EC | gene rule | PMID
ACS: Acetyl-CoA synthetase | Acetate + ATP C10H12N5O13P3 + Coenzyme A → Diphosphate + AMP C10H12N5O7P + Acetyl-CoA | cytosol | 6.2.1.1 | - | -
ACALD: Acetaldehyde dehydrogenase (acetylating) | Acetaldehyde + Coenzyme A + Nicotinamide adenine dinucleotide ⇌ H+ + Acetyl-CoA + Nicotinamide adenine dinucleotide - reduced | cytosol | 1.2.1.10 | - | -
PTAr: Phosphotransacetylase | Acetyl-CoA + Phosphate ⇌ Acetyl phosphate + Coenzyme A | cytosol | 2.3.1.8 | - | -
ALCD2x: Alcohol dehydrogenase (ethanol) | Ethanol + Nicotinamide adenine dinucleotide ⇌ H+ + Acetaldehyde + Nicotinamide adenine dinucleotide - reduced | cytosol | 1.1.1.1, 1.1.1.71 | - | -
LDH_D: D-lactate dehydrogenase | lac-D + Nicotinamide adenine dinucleotide ⇌ Pyruvate + H+ + Nicotinamide adenine dinucleotide - reduced | cytosol | 1.1.1.28 | - | -
PFL: Pyruvate formate lyase | Coenzyme A + Pyruvate → Formate + Acetyl-CoA | cytosol | 2.3.1.54 | - | -
FHL: Formate-hydrogen lyase | Formate + H+ → CO2 + Hydrogen | cytosol | - | - | -
OAADC: Oxaloacetate decarboxylase | H+ + Oxaloacetate → Pyruvate + CO2 | cytosol | 1.1.1.38, 1.1.1.40, 4.1.1.3 | - | -